2-acylglycerol O-acyltransferase 2 (gene MOGAT2, UniProt Q3SYC2, HMDBP03089, locus 11q13.5); also called Acyl-CoA:monoacylglycerol acyltransferase 2, Diacylglycerol O-acyltransferase candidate 5, Diacylglycerol acyltransferase 2-like protein 5, MGAT2, Monoacylglycerol O-acyltransferase 2, hDC5, hMGAT2 (part 15 of 49)

Organism: Homo sapiens

Associated metabolites:
TG(16:1(9Z)/20:1(11Z)/18:1(9Z)); TG(16:1(9Z)/20:1(11Z)/20:3(5Z,8Z,11Z)); TG(16:1(9Z)/20:1(11Z)/22:1(13Z)); TG(16:1(9Z)/20:1(11Z)/24:1(15Z)); TG(16:1(9Z)/20:1(11Z)/18:2(9Z,12Z)); TG(16:1(9Z)/20:1(11Z)/18:3(6Z,9Z,12Z)); TG(16:1(9Z)/20:1(11Z)/20:2n6); TG(16:1(9Z)/20:1(11Z)/20:3n6); TG(16:1(9Z)/20:1(11Z)/22:2(13Z,16Z)); TG(16:1(9Z)/20:1(11Z)/22:4(7Z,10Z,13Z,16Z)); TG(16:1(9Z)/20:1(11Z)/22:5(4Z,7Z,10Z,13Z,16Z)); TG(16:1(9Z)/20:1(11Z)/18:3(9Z,12Z,15Z)); TG(16:1(9Z)/20:1(11Z)/18:4(6Z,9Z,12Z,15Z)); TG(16:1(9Z)/20:1(11Z)/20:4(8Z,11Z,14Z,17Z)); TG(16:1(9Z)/20:1(11Z)/20:5(5Z,8Z,11Z,14Z,17Z)); TG(16:1(9Z)/20:1(11Z)/22:5(7Z,10Z,13Z,16Z,19Z)); TG(16:1(9Z)/20:1(11Z)/22:6(4Z,7Z,10Z,13Z,16Z,19Z)); TG(16:1(9Z)/20:1(11Z)/O-18:0); TG(16:1(9Z)/20:3(5Z,8Z,11Z)/16:1(9Z)); TG(16:1(9Z)/20:3(5Z,8Z,11Z)/18:1(11Z)); TG(16:1(9Z)/20:3(5Z,8Z,11Z)/18:1(9Z)); TG(16:1(9Z)/20:3(5Z,8Z,11Z)/20:1(11Z)); TG(16:1(9Z)/20:3(5Z,8Z,11Z)/20:3(5Z,8Z,11Z)); TG(16:1(9Z)/20:3(5Z,8Z,11Z)/22:1(13Z)); TG(16:1(9Z)/20:3(5Z,8Z,11Z)/24:1(15Z)); TG(16:1(9Z)/20:3(5Z,8Z,11Z)/18:2(9Z,12Z)); TG(16:1(9Z)/20:3(5Z,8Z,11Z)/18:3(6Z,9Z,12Z)); TG(16:1(9Z)/20:3(5Z,8Z,11Z)/20:2n6); TG(16:1(9Z)/20:3(5Z,8Z,11Z)/20:3n6); TG(16:1(9Z)/20:3(5Z,8Z,11Z)/20:4(5Z,8Z,11Z,14Z)); TG(16:1(9Z)/20:3(5Z,8Z,11Z)/22:2(13Z,16Z)); TG(16:1(9Z)/20:3(5Z,8Z,11Z)/22:4(7Z,10Z,13Z,16Z)); TG(16:1(9Z)/20:3(5Z,8Z,11Z)/22:5(4Z,7Z,10Z,13Z,16Z)); TG(16:1(9Z)/20:3(5Z,8Z,11Z)/18:3(9Z,12Z,15Z)); TG(16:1(9Z)/20:3(5Z,8Z,11Z)/18:4(6Z,9Z,12Z,15Z)); TG(16:1(9Z)/20:3(5Z,8Z,11Z)/20:4(8Z,11Z,14Z,17Z)); TG(16:1(9Z)/20:3(5Z,8Z,11Z)/20:5(5Z,8Z,11Z,14Z,17Z)); TG(16:1(9Z)/20:3(5Z,8Z,11Z)/22:5(7Z,10Z,13Z,16Z,19Z)); TG(16:1(9Z)/20:3(5Z,8Z,11Z)/22:6(4Z,7Z,10Z,13Z,16Z,19Z)); TG(16:1(9Z)/20:3(5Z,8Z,11Z)/O-18:0); TG(16:1(9Z)/22:1(13Z)/16:1(9Z)); TG(16:1(9Z)/22:1(13Z)/18:1(11Z)); TG(16:1(9Z)/22:1(13Z)/18:1(9Z)); TG(16:1(9Z)/22:1(13Z)/20:1(11Z)); TG(16:1(9Z)/22:1(13Z)/20:3(5Z,8Z,11Z)); TG(16:1(9Z)/22:1(13Z)/22:1(13Z)); TG(16:1(9Z)/22:1(13Z)/24:1(15Z)); TG(16:1(9Z)/22:1(13Z)/18:2(9Z,12Z)); TG(16:1(9Z)/22:1(13Z)/18:3(6Z,9Z,12Z)); TG(16:1(9Z)/22:1(13Z)/20:2n6); TG(16:1(9Z)/22:1(13Z)/20:3n6); TG(16:1(9Z)/22:1(13Z)/20:4(5Z,8Z,11Z,14Z)); TG(16:1(9Z)/22:1(13Z)/22:2(13Z,16Z)); TG(16:1(9Z)/22:1(13Z)/22:4(7Z,10Z,13Z,16Z)); TG(16:1(9Z)/22:1(13Z)/22:5(4Z,7Z,10Z,13Z,16Z)); TG(16:1(9Z)/22:1(13Z)/18:3(9Z,12Z,15Z)); TG(16:1(9Z)/22:1(13Z)/18:4(6Z,9Z,12Z,15Z)); TG(16:1(9Z)/22:1(13Z)/20:4(8Z,11Z,14Z,17Z)); TG(16:1(9Z)/22:1(13Z)/20:5(5Z,8Z,11Z,14Z,17Z)); TG(16:1(9Z)/22:1(13Z)/22:5(7Z,10Z,13Z,16Z,19Z)); TG(16:1(9Z)/22:1(13Z)/22:6(4Z,7Z,10Z,13Z,16Z,19Z)); TG(16:1(9Z)/22:1(13Z)/O-18:0); TG(16:1(9Z)/24:1(15Z)/16:1(9Z)); TG(16:1(9Z)/24:1(15Z)/18:1(11Z)); TG(16:1(9Z)/24:1(15Z)/18:1(9Z)); TG(16:1(9Z)/24:1(15Z)/20:1(11Z)); TG(16:1(9Z)/24:1(15Z)/20:3(5Z,8Z,11Z)); TG(16:1(9Z)/24:1(15Z)/22:1(13Z)); TG(16:1(9Z)/24:1(15Z)/24:1(15Z)); TG(16:1(9Z)/24:1(15Z)/18:2(9Z,12Z)); TG(16:1(9Z)/24:1(15Z)/18:3(6Z,9Z,12Z)); TG(16:1(9Z)/24:1(15Z)/20:2n6); TG(16:1(9Z)/24:1(15Z)/20:3n6); TG(16:1(9Z)/24:1(15Z)/20:4(5Z,8Z,11Z,14Z)); TG(16:1(9Z)/24:1(15Z)/22:2(13Z,16Z)); TG(16:1(9Z)/24:1(15Z)/22:4(7Z,10Z,13Z,16Z)); TG(16:1(9Z)/24:1(15Z)/22:5(4Z,7Z,10Z,13Z,16Z)); TG(16:1(9Z)/24:1(15Z)/18:3(9Z,12Z,15Z)); TG(16:1(9Z)/24:1(15Z)/18:4(6Z,9Z,12Z,15Z)); TG(16:1(9Z)/24:1(15Z)/20:4(8Z,11Z,14Z,17Z)); TG(16:1(9Z)/24:1(15Z)/20:5(5Z,8Z,11Z,14Z,17Z)); TG(16:1(9Z)/24:1(15Z)/22:5(7Z,10Z,13Z,16Z,19Z)); TG(16:1(9Z)/24:1(15Z)/22:6(4Z,7Z,10Z,13Z,16Z,19Z)); TG(16:1(9Z)/24:1(15Z)/O-18:0); TG(16:1(9Z)/18:2(9Z,12Z)/16:1(9Z)); TG(16:1(9Z)/18:2(9Z,12Z)/18:1(11Z)); TG(16:1(9Z)/18:2(9Z,12Z)/18:1(9Z)); TG(16:1(9Z)/18:2(9Z,12Z)/20:3(5Z,8Z,11Z)); TG(16:1(9Z)/18:2(9Z,12Z)/22:1(13Z)); TG(16:1(9Z)/18:2(9Z,12Z)/24:1(15Z)); TG(16:1(9Z)/18:2(9Z,12Z)/18:3(6Z,9Z,12Z)); TG(16:1(9Z)/18:2(9Z,12Z)/20:2n6); TG(16:1(9Z)/18:2(9Z,12Z)/20:3n6); TG(16:1(9Z)/18:2(9Z,12Z)/22:2(13Z,16Z)); TG(16:1(9Z)/18:2(9Z,12Z)/22:4(7Z,10Z,13Z,16Z)); TG(16:1(9Z)/18:2(9Z,12Z)/22:5(4Z,7Z,10Z,13Z,16Z)); TG(16:1(9Z)/18:2(9Z,12Z)/18:3(9Z,12Z,15Z)); TG(16:1(9Z)/18:2(9Z,12Z)/18:4(6Z,9Z,12Z,15Z)); TG(16:1(9Z)/18:2(9Z,12Z)/20:4(8Z,11Z,14Z,17Z)); TG(16:1(9Z)/18:2(9Z,12Z)/20:5(5Z,8Z,11Z,14Z,17Z)); TG(16:1(9Z)/18:2(9Z,12Z)/22:5(7Z,10Z,13Z,16Z,19Z)); TG(16:1(9Z)/18:2(9Z,12Z)/22:6(4Z,7Z,10Z,13Z,16Z,19Z)); TG(16:1(9Z)/18:2(9Z,12Z)/O-18:0); TG(16:1(9Z)/18:3(6Z,9Z,12Z)/16:1(9Z)); TG(16:1(9Z)/18:3(6Z,9Z,12Z)/18:1(11Z)); TG(16:1(9Z)/18:3(6Z,9Z,12Z)/18:1(9Z)); TG(16:1(9Z)/18:3(6Z,9Z,12Z)/20:1(11Z)); TG(16:1(9Z)/18:3(6Z,9Z,12Z)/20:3(5Z,8Z,11Z)); TG(16:1(9Z)/18:3(6Z,9Z,12Z)/22:1(13Z)); TG(16:1(9Z)/18:3(6Z,9Z,12Z)/24:1(15Z)); TG(16:1(9Z)/18:3(6Z,9Z,12Z)/18:2(9Z,12Z)); TG(16:1(9Z)/18:3(6Z,9Z,12Z)/18:3(6Z,9Z,12Z)); TG(16:1(9Z)/18:3(6Z,9Z,12Z)/20:2n6); TG(16:1(9Z)/18:3(6Z,9Z,12Z)/20:3n6); TG(16:1(9Z)/18:3(6Z,9Z,12Z)/20:4(5Z,8Z,11Z,14Z)); TG(16:1(9Z)/18:3(6Z,9Z,12Z)/22:2(13Z,16Z)); TG(16:1(9Z)/18:3(6Z,9Z,12Z)/22:4(7Z,10Z,13Z,16Z)); TG(16:1(9Z)/18:3(6Z,9Z,12Z)/22:5(4Z,7Z,10Z,13Z,16Z)); TG(16:1(9Z)/18:3(6Z,9Z,12Z)/18:3(9Z,12Z,15Z)); TG(16:1(9Z)/18:3(6Z,9Z,12Z)/18:4(6Z,9Z,12Z,15Z)); TG(16:1(9Z)/18:3(6Z,9Z,12Z)/20:4(8Z,11Z,14Z,17Z)); TG(16:1(9Z)/18:3(6Z,9Z,12Z)/20:5(5Z,8Z,11Z,14Z,17Z)); TG(16:1(9Z)/18:3(6Z,9Z,12Z)/22:5(7Z,10Z,13Z,16Z,19Z)); TG(16:1(9Z)/18:3(6Z,9Z,12Z)/22:6(4Z,7Z,10Z,13Z,16Z,19Z)); TG(16:1(9Z)/18:3(6Z,9Z,12Z)/O-18:0); TG(16:1(9Z)/20:2n6/16:1(9Z)); TG(16:1(9Z)/20:2n6/18:1(11Z)); TG(16:1(9Z)/20:2n6/18:1(9Z)); TG(16:1(9Z)/20:2n6/20:1(11Z)); TG(16:1(9Z)/20:2n6/20:3(5Z,8Z,11Z)); TG(16:1(9Z)/20:2n6/22:1(13Z)); TG(16:1(9Z)/20:2n6/24:1(15Z)); TG(16:1(9Z)/20:2n6/18:2(9Z,12Z)); TG(16:1(9Z)/20:2n6/18:3(6Z,9Z,12Z)); TG(16:1(9Z)/20:2n6/20:2n6); TG(16:1(9Z)/20:2n6/20:3n6); TG(16:1(9Z)/20:2n6/20:4(5Z,8Z,11Z,14Z)); TG(16:1(9Z)/20:2n6/22:2(13Z,16Z)); TG(16:1(9Z)/20:2n6/22:4(7Z,10Z,13Z,16Z)); TG(16:1(9Z)/20:2n6/22:5(4Z,7Z,10Z,13Z,16Z)); TG(16:1(9Z)/20:2n6/18:3(9Z,12Z,15Z)); TG(16:1(9Z)/20:2n6/18:4(6Z,9Z,12Z,15Z)); TG(16:1(9Z)/20:2n6/20:4(8Z,11Z,14Z,17Z)); TG(16:1(9Z)/20:2n6/20:5(5Z,8Z,11Z,14Z,17Z)); TG(16:1(9Z)/20:2n6/22:5(7Z,10Z,13Z,16Z,19Z)); TG(16:1(9Z)/20:2n6/22:6(4Z,7Z,10Z,13Z,16Z,19Z)); TG(16:1(9Z)/20:2n6/O-18:0); TG(16:1(9Z)/20:3n6/16:1(9Z)); TG(16:1(9Z)/20:3n6/18:1(11Z)); TG(16:1(9Z)/20:3n6/18:1(9Z)); TG(16:1(9Z)/20:3n6/20:1(11Z)); TG(16:1(9Z)/20:3n6/20:3(5Z,8Z,11Z)); TG(16:1(9Z)/20:3n6/22:1(13Z)); TG(16:1(9Z)/20:3n6/24:1(15Z)); TG(16:1(9Z)/20:3n6/18:2(9Z,12Z)); TG(16:1(9Z)/20:3n6/18:3(6Z,9Z,12Z)); TG(16:1(9Z)/20:3n6/20:2n6); TG(16:1(9Z)/20:3n6/20:3n6); TG(16:1(9Z)/20:3n6/20:4(5Z,8Z,11Z,14Z)); TG(16:1(9Z)/20:3n6/22:2(13Z,16Z)); TG(16:1(9Z)/20:3n6/22:4(7Z,10Z,13Z,16Z)); TG(16:1(9Z)/20:3n6/22:5(4Z,7Z,10Z,13Z,16Z)); TG(16:1(9Z)/20:3n6/18:3(9Z,12Z,15Z)); TG(16:1(9Z)/20:3n6/18:4(6Z,9Z,12Z,15Z)); TG(16:1(9Z)/20:3n6/20:4(8Z,11Z,14Z,17Z)); TG(16:1(9Z)/20:3n6/20:5(5Z,8Z,11Z,14Z,17Z)); TG(16:1(9Z)/20:3n6/22:5(7Z,10Z,13Z,16Z,19Z)); TG(16:1(9Z)/20:3n6/22:6(4Z,7Z,10Z,13Z,16Z,19Z)); TG(16:1(9Z)/20:3n6/O-18:0); TG(16:1(9Z)/20:4(5Z,8Z,11Z,14Z)/16:1(9Z)); TG(16:1(9Z)/20:4(5Z,8Z,11Z,14Z)/18:1(11Z)); TG(16:1(9Z)/20:4(5Z,8Z,11Z,14Z)/18:1(9Z)); TG(16:1(9Z)/20:4(5Z,8Z,11Z,14Z)/20:1(11Z)); TG(16:1(9Z)/20:4(5Z,8Z,11Z,14Z)/20:3(5Z,8Z,11Z)); TG(16:1(9Z)/20:4(5Z,8Z,11Z,14Z)/22:1(13Z)); TG(16:1(9Z)/20:4(5Z,8Z,11Z,14Z)/24:1(15Z)); TG(16:1(9Z)/20:4(5Z,8Z,11Z,14Z)/18:2(9Z,12Z)); TG(16:1(9Z)/20:4(5Z,8Z,11Z,14Z)/18:3(6Z,9Z,12Z)); TG(16:1(9Z)/20:4(5Z,8Z,11Z,14Z)/20:2n6); TG(16:1(9Z)/20:4(5Z,8Z,11Z,14Z)/20:3n6); TG(16:1(9Z)/20:4(5Z,8Z,11Z,14Z)/22:2(13Z,16Z)); TG(16:1(9Z)/20:4(5Z,8Z,11Z,14Z)/22:4(7Z,10Z,13Z,16Z)); TG(16:1(9Z)/20:4(5Z,8Z,11Z,14Z)/22:5(4Z,7Z,10Z,13Z,16Z)); TG(16:1(9Z)/20:4(5Z,8Z,11Z,14Z)/18:3(9Z,12Z,15Z)); TG(16:1(9Z)/20:4(5Z,8Z,11Z,14Z)/18:4(6Z,9Z,12Z,15Z)); TG(16:1(9Z)/20:4(5Z,8Z,11Z,14Z)/20:4(8Z,11Z,14Z,17Z)); TG(16:1(9Z)/20:4(5Z,8Z,11Z,14Z)/20:5(5Z,8Z,11Z,14Z,17Z)); TG(16:1(9Z)/20:4(5Z,8Z,11Z,14Z)/22:5(7Z,10Z,13Z,16Z,19Z)); TG(16:1(9Z)/20:4(5Z,8Z,11Z,14Z)/22:6(4Z,7Z,10Z,13Z,16Z,19Z)); TG(16:1(9Z)/20:4(5Z,8Z,11Z,14Z)/O-18:0); TG(16:1(9Z)/22:2(13Z,16Z)/16:1(9Z)); TG(16:1(9Z)/22:2(13Z,16Z)/18:1(11Z)); TG(16:1(9Z)/22:2(13Z,16Z)/18:1(9Z)); TG(16:1(9Z)/22:2(13Z,16Z)/20:1(11Z)); TG(16:1(9Z)/22:2(13Z,16Z)/20:3(5Z,8Z,11Z)); TG(16:1(9Z)/22:2(13Z,16Z)/22:1(13Z)); TG(16:1(9Z)/22:2(13Z,16Z)/24:1(15Z)); TG(16:1(9Z)/22:2(13Z,16Z)/18:2(9Z,12Z)); TG(16:1(9Z)/22:2(13Z,16Z)/18:3(6Z,9Z,12Z)); TG(16:1(9Z)/22:2(13Z,16Z)/20:2n6); TG(16:1(9Z)/22:2(13Z,16Z)/20:3n6); TG(16:1(9Z)/22:2(13Z,16Z)/20:4(5Z,8Z,11Z,14Z)); TG(16:1(9Z)/22:2(13Z,16Z)/22:2(13Z,16Z)); TG(16:1(9Z)/22:2(13Z,16Z)/22:4(7Z,10Z,13Z,16Z)); TG(16:1(9Z)/22:2(13Z,16Z)/22:5(4Z,7Z,10Z,13Z,16Z)); TG(16:1(9Z)/22:2(13Z,16Z)/18:3(9Z,12Z,15Z)); TG(16:1(9Z)/22:2(13Z,16Z)/18:4(6Z,9Z,12Z,15Z)); TG(16:1(9Z)/22:2(13Z,16Z)/20:4(8Z,11Z,14Z,17Z)); TG(16:1(9Z)/22:2(13Z,16Z)/20:5(5Z,8Z,11Z,14Z,17Z)); TG(16:1(9Z)/22:2(13Z,16Z)/22:5(7Z,10Z,13Z,16Z,19Z)); TG(16:1(9Z)/22:2(13Z,16Z)/22:6(4Z,7Z,10Z,13Z,16Z,19Z)); TG(16:1(9Z)/22:2(13Z,16Z)/O-18:0); TG(16:1(9Z)/22:4(7Z,10Z,13Z,16Z)/16:1(9Z)); TG(16:1(9Z)/22:4(7Z,10Z,13Z,16Z)/18:1(11Z)); TG(16:1(9Z)/22:4(7Z,10Z,13Z,16Z)/18:1(9Z)); TG(16:1(9Z)/22:4(7Z,10Z,13Z,16Z)/20:1(11Z)); TG(16:1(9Z)/22:4(7Z,10Z,13Z,16Z)/20:3(5Z,8Z,11Z)); TG(16:1(9Z)/22:4(7Z,10Z,13Z,16Z)/22:1(13Z)); TG(16:1(9Z)/22:4(7Z,10Z,13Z,16Z)/24:1(15Z)); TG(16:1(9Z)/22:4(7Z,10Z,13Z,16Z)/18:2(9Z,12Z)); TG(16:1(9Z)/22:4(7Z,10Z,13Z,16Z)/18:3(6Z,9Z,12Z)); TG(16:1(9Z)/22:4(7Z,10Z,13Z,16Z)/20:2n6); TG(16:1(9Z)/22:4(7Z,10Z,13Z,16Z)/20:3n6); TG(16:1(9Z)/22:4(7Z,10Z,13Z,16Z)/20:4(5Z,8Z,11Z,14Z)); TG(16:1(9Z)/22:4(7Z,10Z,13Z,16Z)/22:2(13Z,16Z)); TG(16:1(9Z)/22:4(7Z,10Z,13Z,16Z)/22:4(7Z,10Z,13Z,16Z)); TG(16:1(9Z)/22:4(7Z,10Z,13Z,16Z)/22:5(4Z,7Z,10Z,13Z,16Z)); TG(16:1(9Z)/22:4(7Z,10Z,13Z,16Z)/18:3(9Z,12Z,15Z)); TG(16:1(9Z)/22:4(7Z,10Z,13Z,16Z)/18:4(6Z,9Z,12Z,15Z)); TG(16:1(9Z)/22:4(7Z,10Z,13Z,16Z)/20:4(8Z,11Z,14Z,17Z)); TG(16:1(9Z)/22:4(7Z,10Z,13Z,16Z)/20:5(5Z,8Z,11Z,14Z,17Z)); TG(16:1(9Z)/22:4(7Z,10Z,13Z,16Z)/22:5(7Z,10Z,13Z,16Z,19Z)); TG(16:1(9Z)/22:4(7Z,10Z,13Z,16Z)/22:6(4Z,7Z,10Z,13Z,16Z,19Z)); TG(16:1(9Z)/22:4(7Z,10Z,13Z,16Z)/O-18:0); TG(16:1(9Z)/22:5(4Z,7Z,10Z,13Z,16Z)/16:1(9Z)); TG(16:1(9Z)/22:5(4Z,7Z,10Z,13Z,16Z)/18:1(11Z)); TG(16:1(9Z)/22:5(4Z,7Z,10Z,13Z,16Z)/18:1(9Z)); TG(16:1(9Z)/22:5(4Z,7Z,10Z,13Z,16Z)/20:1(11Z)); TG(16:1(9Z)/22:5(4Z,7Z,10Z,13Z,16Z)/20:3(5Z,8Z,11Z)); TG(16:1(9Z)/22:5(4Z,7Z,10Z,13Z,16Z)/22:1(13Z)); TG(16:1(9Z)/22:5(4Z,7Z,10Z,13Z,16Z)/24:1(15Z)); TG(16:1(9Z)/22:5(4Z,7Z,10Z,13Z,16Z)/18:2(9Z,12Z)); TG(16:1(9Z)/22:5(4Z,7Z,10Z,13Z,16Z)/18:3(6Z,9Z,12Z)); TG(16:1(9Z)/22:5(4Z,7Z,10Z,13Z,16Z)/20:2n6); TG(16:1(9Z)/22:5(4Z,7Z,10Z,13Z,16Z)/20:3n6); TG(16:1(9Z)/22:5(4Z,7Z,10Z,13Z,16Z)/20:4(5Z,8Z,11Z,14Z)); TG(16:1(9Z)/22:5(4Z,7Z,10Z,13Z,16Z)/22:2(13Z,16Z)); TG(16:1(9Z)/22:5(4Z,7Z,10Z,13Z,16Z)/22:4(7Z,10Z,13Z,16Z)); TG(16:1(9Z)/22:5(4Z,7Z,10Z,13Z,16Z)/22:5(4Z,7Z,10Z,13Z,16Z)); TG(16:1(9Z)/22:5(4Z,7Z,10Z,13Z,16Z)/18:3(9Z,12Z,15Z)); TG(16:1(9Z)/22:5(4Z,7Z,10Z,13Z,16Z)/18:4(6Z,9Z,12Z,15Z)); TG(16:1(9Z)/22:5(4Z,7Z,10Z,13Z,16Z)/20:4(8Z,11Z,14Z,17Z)); TG(16:1(9Z)/22:5(4Z,7Z,10Z,13Z,16Z)/20:5(5Z,8Z,11Z,14Z,17Z)); TG(16:1(9Z)/22:5(4Z,7Z,10Z,13Z,16Z)/22:5(7Z,10Z,13Z,16Z,19Z)); TG(16:1(9Z)/22:5(4Z,7Z,10Z,13Z,16Z)/22:6(4Z,7Z,10Z,13Z,16Z,19Z)); TG(16:1(9Z)/22:5(4Z,7Z,10Z,13Z,16Z)/O-18:0); TG(16:1(9Z)/18:3(9Z,12Z,15Z)/16:1(9Z)); TG(16:1(9Z)/18:3(9Z,12Z,15Z)/18:1(11Z)); TG(16:1(9Z)/18:3(9Z,12Z,15Z)/18:1(9Z)); TG(16:1(9Z)/18:3(9Z,12Z,15Z)/20:1(11Z)); TG(16:1(9Z)/18:3(9Z,12Z,15Z)/20:3(5Z,8Z,11Z)); TG(16:1(9Z)/18:3(9Z,12Z,15Z)/22:1(13Z)); TG(16:1(9Z)/18:3(9Z,12Z,15Z)/24:1(15Z)); TG(16:1(9Z)/18:3(9Z,12Z,15Z)/18:2(9Z,12Z)); TG(16:1(9Z)/18:3(9Z,12Z,15Z)/18:3(6Z,9Z,12Z)); TG(16:1(9Z)/18:3(9Z,12Z,15Z)/20:2n6); TG(16:1(9Z)/18:3(9Z,12Z,15Z)/20:3n6); TG(16:1(9Z)/18:3(9Z,12Z,15Z)/20:4(5Z,8Z,11Z,14Z)); TG(16:1(9Z)/18:3(9Z,12Z,15Z)/22:2(13Z,16Z)); TG(16:1(9Z)/18:3(9Z,12Z,15Z)/22:4(7Z,10Z,13Z,16Z)); TG(16:1(9Z)/18:3(9Z,12Z,15Z)/22:5(4Z,7Z,10Z,13Z,16Z)); TG(16:1(9Z)/18:3(9Z,12Z,15Z)/18:3(9Z,12Z,15Z)); TG(16:1(9Z)/18:3(9Z,12Z,15Z)/18:4(6Z,9Z,12Z,15Z)); TG(16:1(9Z)/18:3(9Z,12Z,15Z)/20:4(8Z,11Z,14Z,17Z)); TG(16:1(9Z)/18:3(9Z,12Z,15Z)/20:5(5Z,8Z,11Z,14Z,17Z)); TG(16:1(9Z)/18:3(9Z,12Z,15Z)/22:5(7Z,10Z,13Z,16Z,19Z)); TG(16:1(9Z)/18:3(9Z,12Z,15Z)/22:6(4Z,7Z,10Z,13Z,16Z,19Z)); TG(16:1(9Z)/18:3(9Z,12Z,15Z)/O-18:0); TG(16:1(9Z)/18:4(6Z,9Z,12Z,15Z)/16:1(9Z)); TG(16:1(9Z)/18:4(6Z,9Z,12Z,15Z)/18:1(11Z)); TG(16:1(9Z)/18:4(6Z,9Z,12Z,15Z)/18:1(9Z)); TG(16:1(9Z)/18:4(6Z,9Z,12Z,15Z)/20:1(11Z)); TG(16:1(9Z)/18:4(6Z,9Z,12Z,15Z)/20:3(5Z,8Z,11Z)); TG(16:1(9Z)/18:4(6Z,9Z,12Z,15Z)/22:1(13Z)); TG(16:1(9Z)/18:4(6Z,9Z,12Z,15Z)/24:1(15Z)); TG(16:1(9Z)/18:4(6Z,9Z,12Z,15Z)/18:2(9Z,12Z)); TG(16:1(9Z)/18:4(6Z,9Z,12Z,15Z)/18:3(6Z,9Z,12Z)); TG(16:1(9Z)/18:4(6Z,9Z,12Z,15Z)/20:2n6); TG(16:1(9Z)/18:4(6Z,9Z,12Z,15Z)/20:3n6); TG(16:1(9Z)/18:4(6Z,9Z,12Z,15Z)/20:4(5Z,8Z,11Z,14Z)); TG(16:1(9Z)/18:4(6Z,9Z,12Z,15Z)/22:2(13Z,16Z)); TG(16:1(9Z)/18:4(6Z,9Z,12Z,15Z)/22:4(7Z,10Z,13Z,16Z)); TG(16:1(9Z)/18:4(6Z,9Z,12Z,15Z)/22:5(4Z,7Z,10Z,13Z,16Z)); TG(16:1(9Z)/18:4(6Z,9Z,12Z,15Z)/18:3(9Z,12Z,15Z)); TG(16:1(9Z)/18:4(6Z,9Z,12Z,15Z)/18:4(6Z,9Z,12Z,15Z)); TG(16:1(9Z)/18:4(6Z,9Z,12Z,15Z)/20:4(8Z,11Z,14Z,17Z)); TG(16:1(9Z)/18:4(6Z,9Z,12Z,15Z)/20:5(5Z,8Z,11Z,14Z,17Z)); TG(16:1(9Z)/18:4(6Z,9Z,12Z,15Z)/22:5(7Z,10Z,13Z,16Z,19Z)); TG(16:1(9Z)/18:4(6Z,9Z,12Z,15Z)/22:6(4Z,7Z,10Z,13Z,16Z,19Z)); TG(16:1(9Z)/18:4(6Z,9Z,12Z,15Z)/O-18:0); TG(16:1(9Z)/20:4(8Z,11Z,14Z,17Z)/16:1(9Z)); TG(16:1(9Z)/20:4(8Z,11Z,14Z,17Z)/18:1(11Z)); TG(16:1(9Z)/20:4(8Z,11Z,14Z,17Z)/18:1(9Z)); TG(16:1(9Z)/20:4(8Z,11Z,14Z,17Z)/20:1(11Z)); TG(16:1(9Z)/20:4(8Z,11Z,14Z,17Z)/20:3(5Z,8Z,11Z)); TG(16:1(9Z)/20:4(8Z,11Z,14Z,17Z)/22:1(13Z)); TG(16:1(9Z)/20:4(8Z,11Z,14Z,17Z)/24:1(15Z)); TG(16:1(9Z)/20:4(8Z,11Z,14Z,17Z)/18:2(9Z,12Z)); TG(16:1(9Z)/20:4(8Z,11Z,14Z,17Z)/18:3(6Z,9Z,12Z)); TG(16:1(9Z)/20:4(8Z,11Z,14Z,17Z)/20:2n6); TG(16:1(9Z)/20:4(8Z,11Z,14Z,17Z)/20:3n6); TG(16:1(9Z)/20:4(8Z,11Z,14Z,17Z)/20:4(5Z,8Z,11Z,14Z)); TG(16:1(9Z)/20:4(8Z,11Z,14Z,17Z)/22:2(13Z,16Z)); TG(16:1(9Z)/20:4(8Z,11Z,14Z,17Z)/22:4(7Z,10Z,13Z,16Z)); TG(16:1(9Z)/20:4(8Z,11Z,14Z,17Z)/22:5(4Z,7Z,10Z,13Z,16Z)); TG(16:1(9Z)/20:4(8Z,11Z,14Z,17Z)/18:3(9Z,12Z,15Z)); TG(16:1(9Z)/20:4(8Z,11Z,14Z,17Z)/18:4(6Z,9Z,12Z,15Z)); TG(16:1(9Z)/20:4(8Z,11Z,14Z,17Z)/20:4(8Z,11Z,14Z,17Z)); TG(16:1(9Z)/20:4(8Z,11Z,14Z,17Z)/20:5(5Z,8Z,11Z,14Z,17Z)); TG(16:1(9Z)/20:4(8Z,11Z,14Z,17Z)/22:5(7Z,10Z,13Z,16Z,19Z)); TG(16:1(9Z)/20:4(8Z,11Z,14Z,17Z)/22:6(4Z,7Z,10Z,13Z,16Z,19Z)); TG(16:1(9Z)/20:4(8Z,11Z,14Z,17Z)/O-18:0); TG(16:1(9Z)/20:5(5Z,8Z,11Z,14Z,17Z)/16:1(9Z)); TG(16:1(9Z)/20:5(5Z,8Z,11Z,14Z,17Z)/18:1(11Z)); TG(16:1(9Z)/20:5(5Z,8Z,11Z,14Z,17Z)/18:1(9Z)); TG(16:1(9Z)/20:5(5Z,8Z,11Z,14Z,17Z)/20:1(11Z)); TG(16:1(9Z)/20:5(5Z,8Z,11Z,14Z,17Z)/20:3(5Z,8Z,11Z)); TG(16:1(9Z)/20:5(5Z,8Z,11Z,14Z,17Z)/22:1(13Z)); TG(16:1(9Z)/20:5(5Z,8Z,11Z,14Z,17Z)/24:1(15Z)); TG(16:1(9Z)/20:5(5Z,8Z,11Z,14Z,17Z)/18:2(9Z,12Z)); TG(16:1(9Z)/20:5(5Z,8Z,11Z,14Z,17Z)/18:3(6Z,9Z,12Z)); TG(16:1(9Z)/20:5(5Z,8Z,11Z,14Z,17Z)/20:2n6); TG(16:1(9Z)/20:5(5Z,8Z,11Z,14Z,17Z)/20:3n6); TG(16:1(9Z)/20:5(5Z,8Z,11Z,14Z,17Z)/20:4(5Z,8Z,11Z,14Z)); TG(16:1(9Z)/20:5(5Z,8Z,11Z,14Z,17Z)/22:2(13Z,16Z)); TG(16:1(9Z)/20:5(5Z,8Z,11Z,14Z,17Z)/22:4(7Z,10Z,13Z,16Z)); TG(16:1(9Z)/20:5(5Z,8Z,11Z,14Z,17Z)/22:5(4Z,7Z,10Z,13Z,16Z)); TG(16:1(9Z)/20:5(5Z,8Z,11Z,14Z,17Z)/18:3(9Z,12Z,15Z)); TG(16:1(9Z)/20:5(5Z,8Z,11Z,14Z,17Z)/18:4(6Z,9Z,12Z,15Z)); TG(16:1(9Z)/20:5(5Z,8Z,11Z,14Z,17Z)/20:4(8Z,11Z,14Z,17Z)); TG(16:1(9Z)/20:5(5Z,8Z,11Z,14Z,17Z)/20:5(5Z,8Z,11Z,14Z,17Z)); TG(16:1(9Z)/20:5(5Z,8Z,11Z,14Z,17Z)/22:5(7Z,10Z,13Z,16Z,19Z)); TG(16:1(9Z)/20:5(5Z,8Z,11Z,14Z,17Z)/22:6(4Z,7Z,10Z,13Z,16Z,19Z)); TG(16:1(9Z)/20:5(5Z,8Z,11Z,14Z,17Z)/O-18:0); TG(16:1(9Z)/22:5(7Z,10Z,13Z,16Z,19Z)/16:1(9Z)); TG(16:1(9Z)/22:5(7Z,10Z,13Z,16Z,19Z)/18:1(11Z)); TG(16:1(9Z)/22:5(7Z,10Z,13Z,16Z,19Z)/18:1(9Z)); TG(16:1(9Z)/22:5(7Z,10Z,13Z,16Z,19Z)/20:1(11Z)); TG(16:1(9Z)/22:5(7Z,10Z,13Z,16Z,19Z)/20:3(5Z,8Z,11Z)); TG(16:1(9Z)/22:5(7Z,10Z,13Z,16Z,19Z)/22:1(13Z)); TG(16:1(9Z)/22:5(7Z,10Z,13Z,16Z,19Z)/24:1(15Z)); TG(16:1(9Z)/22:5(7Z,10Z,13Z,16Z,19Z)/18:2(9Z,12Z)); TG(16:1(9Z)/22:5(7Z,10Z,13Z,16Z,19Z)/18:3(6Z,9Z,12Z)); TG(16:1(9Z)/22:5(7Z,10Z,13Z,16Z,19Z)/20:2n6); TG(16:1(9Z)/22:5(7Z,10Z,13Z,16Z,19Z)/20:3n6); TG(16:1(9Z)/22:5(7Z,10Z,13Z,16Z,19Z)/20:4(5Z,8Z,11Z,14Z)); TG(16:1(9Z)/22:5(7Z,10Z,13Z,16Z,19Z)/22:2(13Z,16Z)); TG(16:1(9Z)/22:5(7Z,10Z,13Z,16Z,19Z)/22:4(7Z,10Z,13Z,16Z)); TG(16:1(9Z)/22:5(7Z,10Z,13Z,16Z,19Z)/22:5(4Z,7Z,10Z,13Z,16Z)); TG(16:1(9Z)/22:5(7Z,10Z,13Z,16Z,19Z)/18:3(9Z,12Z,15Z)); TG(16:1(9Z)/22:5(7Z,10Z,13Z,16Z,19Z)/18:4(6Z,9Z,12Z,15Z)); TG(16:1(9Z)/22:5(7Z,10Z,13Z,16Z,19Z)/20:4(8Z,11Z,14Z,17Z)); TG(16:1(9Z)/22:5(7Z,10Z,13Z,16Z,19Z)/20:5(5Z,8Z,11Z,14Z,17Z)); TG(16:1(9Z)/22:5(7Z,10Z,13Z,16Z,19Z)/22:5(7Z,10Z,13Z,16Z,19Z)); TG(16:1(9Z)/22:5(7Z,10Z,13Z,16Z,19Z)/22:6(4Z,7Z,10Z,13Z,16Z,19Z)); TG(16:1(9Z)/22:5(7Z,10Z,13Z,16Z,19Z)/O-18:0); TG(16:1(9Z)/22:6(4Z,7Z,10Z,13Z,16Z,19Z)/16:1(9Z)); TG(16:1(9Z)/22:6(4Z,7Z,10Z,13Z,16Z,19Z)/18:1(11Z)); TG(16:1(9Z)/22:6(4Z,7Z,10Z,13Z,16Z,19Z)/18:1(9Z)); TG(16:1(9Z)/22:6(4Z,7Z,10Z,13Z,16Z,19Z)/20:1(11Z)); TG(16:1(9Z)/22:6(4Z,7Z,10Z,13Z,16Z,19Z)/20:3(5Z,8Z,11Z)); TG(16:1(9Z)/22:6(4Z,7Z,10Z,13Z,16Z,19Z)/22:1(13Z)); TG(16:1(9Z)/22:6(4Z,7Z,10Z,13Z,16Z,19Z)/24:1(15Z)); TG(16:1(9Z)/22:6(4Z,7Z,10Z,13Z,16Z,19Z)/18:2(9Z,12Z)); TG(16:1(9Z)/22:6(4Z,7Z,10Z,13Z,16Z,19Z)/18:3(6Z,9Z,12Z)); TG(16:1(9Z)/22:6(4Z,7Z,10Z,13Z,16Z,19Z)/20:2n6); TG(16:1(9Z)/22:6(4Z,7Z,10Z,13Z,16Z,19Z)/20:3n6); TG(16:1(9Z)/22:6(4Z,7Z,10Z,13Z,16Z,19Z)/20:4(5Z,8Z,11Z,14Z)); TG(16:1(9Z)/22:6(4Z,7Z,10Z,13Z,16Z,19Z)/22:2(13Z,16Z)); TG(16:1(9Z)/22:6(4Z,7Z,10Z,13Z,16Z,19Z)/22:4(7Z,10Z,13Z,16Z)); TG(16:1(9Z)/22:6(4Z,7Z,10Z,13Z,16Z,19Z)/22:5(4Z,7Z,10Z,13Z,16Z)); TG(16:1(9Z)/22:6(4Z,7Z,10Z,13Z,16Z,19Z)/18:3(9Z,12Z,15Z)); TG(16:1(9Z)/22:6(4Z,7Z,10Z,13Z,16Z,19Z)/18:4(6Z,9Z,12Z,15Z)); TG(16:1(9Z)/22:6(4Z,7Z,10Z,13Z,16Z,19Z)/20:4(8Z,11Z,14Z,17Z)); TG(16:1(9Z)/22:6(4Z,7Z,10Z,13Z,16Z,19Z)/20:5(5Z,8Z,11Z,14Z,17Z)); TG(16:1(9Z)/22:6(4Z,7Z,10Z,13Z,16Z,19Z)/22:5(7Z,10Z,13Z,16Z,19Z)); TG(16:1(9Z)/22:6(4Z,7Z,10Z,13Z,16Z,19Z)/22:6(4Z,7Z,10Z,13Z,16Z,19Z)); TG(16:1(9Z)/22:6(4Z,7Z,10Z,13Z,16Z,19Z)/O-18:0); TG(16:1(9Z)/O-18:0/16:1(9Z)); TG(16:1(9Z)/O-18:0/18:1(11Z)); TG(16:1(9Z)/O-18:0/18:1(9Z)); TG(16:1(9Z)/O-18:0/20:1(11Z)); TG(16:1(9Z)/O-18:0/20:3(5Z,8Z,11Z)); TG(16:1(9Z)/O-18:0/22:1(13Z)); TG(16:1(9Z)/O-18:0/24:1(15Z)); TG(16:1(9Z)/O-18:0/18:2(9Z,12Z)); TG(16:1(9Z)/O-18:0/18:3(6Z,9Z,12Z)); TG(16:1(9Z)/O-18:0/20:2n6); TG(16:1(9Z)/O-18:0/20:3n6); TG(16:1(9Z)/O-18:0/20:4(5Z,8Z,11Z,14Z)); TG(16:1(9Z)/O-18:0/22:2(13Z,16Z)); TG(16:1(9Z)/O-18:0/22:4(7Z,10Z,13Z,16Z)); TG(16:1(9Z)/O-18:0/22:5(4Z,7Z,10Z,13Z,16Z)); TG(16:1(9Z)/O-18:0/18:3(9Z,12Z,15Z)); TG(16:1(9Z)/O-18:0/18:4(6Z,9Z,12Z,15Z)); TG(16:1(9Z)/O-18:0/20:4(8Z,11Z,14Z,17Z)); TG(16:1(9Z)/O-18:0/20:5(5Z,8Z,11Z,14Z,17Z)); TG(16:1(9Z)/O-18:0/22:5(7Z,10Z,13Z,16Z,19Z)); TG(16:1(9Z)/O-18:0/22:6(4Z,7Z,10Z,13Z,16Z,19Z)); TG(18:1(11Z)/14:0/20:1(11Z)); TG(18:1(11Z)/14:0/20:3(5Z,8Z,11Z)); TG(18:1(11Z)/14:0/22:1(13Z)); TG(18:1(11Z)/14:0/24:1(15Z)); TG(18:1(11Z)/14:0/18:3(6Z,9Z,12Z)); TG(18:1(11Z)/14:0/20:2n6); TG(18:1(11Z)/14:0/20:3n6); TG(18:1(11Z)/14:0/20:4(5Z,8Z,11Z,14Z)); TG(18:1(11Z)/14:0/22:2(13Z,16Z)); TG(18:1(11Z)/14:0/22:4(7Z,10Z,13Z,16Z)); TG(18:1(11Z)/14:0/22:5(4Z,7Z,10Z,13Z,16Z)); TG(18:1(11Z)/14:0/18:3(9Z,12Z,15Z)); TG(18:1(11Z)/14:0/18:4(6Z,9Z,12Z,15Z)); TG(18:1(11Z)/14:0/20:4(8Z,11Z,14Z,17Z)); TG(18:1(11Z)/14:0/20:5(5Z,8Z,11Z,14Z,17Z)); TG(18:1(11Z)/14:0/22:5(7Z,10Z,13Z,16Z,19Z)); TG(18:1(11Z)/14:0/22:6(4Z,7Z,10Z,13Z,16Z,19Z)); TG(18:1(11Z)/14:0/O-18:0); TG(18:1(11Z)/15:0/18:1(11Z)); TG(18:1(11Z)/15:0/18:1(9Z)); TG(18:1(11Z)/15:0/20:1(11Z)); TG(18:1(11Z)/15:0/20:3(5Z,8Z,11Z)); TG(18:1(11Z)/15:0/22:1(13Z)); TG(18:1(11Z)/15:0/24:1(15Z)); TG(18:1(11Z)/15:0/18:2(9Z,12Z)); TG(18:1(11Z)/15:0/18:3(6Z,9Z,12Z)); TG(18:1(11Z)/15:0/20:2n6); TG(18:1(11Z)/15:0/20:3n6); TG(18:1(11Z)/15:0/20:4(5Z,8Z,11Z,14Z)); TG(18:1(11Z)/15:0/22:2(13Z,16Z)); TG(18:1(11Z)/15:0/22:4(7Z,10Z,13Z,16Z)); TG(18:1(11Z)/15:0/22:5(4Z,7Z,10Z,13Z,16Z)); TG(18:1(11Z)/15:0/18:3(9Z,12Z,15Z)); TG(18:1(11Z)/15:0/18:4(6Z,9Z,12Z,15Z)); TG(18:1(11Z)/15:0/20:4(8Z,11Z,14Z,17Z)); TG(18:1(11Z)/15:0/20:5(5Z,8Z,11Z,14Z,17Z)); TG(18:1(11Z)/15:0/22:5(7Z,10Z,13Z,16Z,19Z)); TG(18:1(11Z)/15:0/22:6(4Z,7Z,10Z,13Z,16Z,19Z)); TG(18:1(11Z)/15:0/O-18:0); TG(18:1(11Z)/16:0/20:1(11Z)); TG(18:1(11Z)/16:0/20:3(5Z,8Z,11Z)); TG(18:1(11Z)/16:0/22:1(13Z)); TG(18:1(11Z)/16:0/24:1(15Z)); TG(18:1(11Z)/16:0/18:3(6Z,9Z,12Z)); TG(18:1(11Z)/16:0/20:2n6); TG(18:1(11Z)/16:0/20:3n6); TG(18:1(11Z)/16:0/22:2(13Z,16Z)); TG(18:1(11Z)/16:0/22:4(7Z,10Z,13Z,16Z)); TG(18:1(11Z)/16:0/22:5(4Z,7Z,10Z,13Z,16Z)); TG(18:1(11Z)/16:0/18:4(6Z,9Z,12Z,15Z)); TG(18:1(11Z)/16:0/20:4(8Z,11Z,14Z,17Z)); TG(18:1(11Z)/16:0/20:5(5Z,8Z,11Z,14Z,17Z)); TG(18:1(11Z)/16:0/22:5(7Z,10Z,13Z,16Z,19Z)); TG(18:1(11Z)/16:0/22:6(4Z,7Z,10Z,13Z,16Z,19Z)); TG(18:1(11Z)/16:0/O-18:0); TG(18:1(11Z)/18:0/20:1(11Z)); TG(18:1(11Z)/18:0/20:3(5Z,8Z,11Z)); TG(18:1(11Z)/18:0/22:1(13Z)); TG(18:1(11Z)/18:0/24:1(15Z)); TG(18:1(11Z)/18:0/18:3(6Z,9Z,12Z)); TG(18:1(11Z)/18:0/20:2n6); TG(18:1(11Z)/18:0/20:3n6); TG(18:1(11Z)/18:0/20:4(5Z,8Z,11Z,14Z)); TG(18:1(11Z)/18:0/22:2(13Z,16Z)); TG(18:1(11Z)/18:0/22:4(7Z,10Z,13Z,16Z)); TG(18:1(11Z)/18:0/22:5(4Z,7Z,10Z,13Z,16Z)); TG(18:1(11Z)/18:0/18:3(9Z,12Z,15Z)); TG(18:1(11Z)/18:0/18:4(6Z,9Z,12Z,15Z)); TG(18:1(11Z)/18:0/20:4(8Z,11Z,14Z,17Z)); TG(18:1(11Z)/18:0/20:5(5Z,8Z,11Z,14Z,17Z)); TG(18:1(11Z)/18:0/22:5(7Z,10Z,13Z,16Z,19Z)); TG(18:1(11Z)/18:0/22:6(4Z,7Z,10Z,13Z,16Z,19Z)); TG(18:1(11Z)/18:0/O-18:0); TG(18:1(11Z)/20:0/18:1(11Z)); TG(18:1(11Z)/20:0/18:1(9Z)); TG(18:1(11Z)/20:0/20:1(11Z)); TG(18:1(11Z)/20:0/20:3(5Z,8Z,11Z)); TG(18:1(11Z)/20:0/22:1(13Z)); TG(18:1(11Z)/20:0/24:1(15Z)); TG(18:1(11Z)/20:0/18:2(9Z,12Z)); TG(18:1(11Z)/20:0/18:3(6Z,9Z,12Z)); TG(18:1(11Z)/20:0/20:2n6); TG(18:1(11Z)/20:0/20:3n6); TG(18:1(11Z)/20:0/20:4(5Z,8Z,11Z,14Z)); TG(18:1(11Z)/20:0/22:2(13Z,16Z)); TG(18:1(11Z)/20:0/22:4(7Z,10Z,13Z,16Z)); TG(18:1(11Z)/20:0/22:5(4Z,7Z,10Z,13Z,16Z)); TG(18:1(11Z)/20:0/18:3(9Z,12Z,15Z)); TG(18:1(11Z)/20:0/18:4(6Z,9Z,12Z,15Z)); TG(18:1(11Z)/20:0/20:4(8Z,11Z,14Z,17Z)); TG(18:1(11Z)/20:0/20:5(5Z,8Z,11Z,14Z,17Z)); TG(18:1(11Z)/20:0/22:5(7Z,10Z,13Z,16Z,19Z)); TG(18:1(11Z)/20:0/22:6(4Z,7Z,10Z,13Z,16Z,19Z)); TG(18:1(11Z)/20:0/O-18:0); TG(18:1(11Z)/22:0/18:1(11Z)); TG(18:1(11Z)/22:0/18:1(9Z)); TG(18:1(11Z)/22:0/20:1(11Z)); TG(18:1(11Z)/22:0/20:3(5Z,8Z,11Z)); TG(18:1(11Z)/22:0/22:1(13Z)); TG(18:1(11Z)/22:0/24:1(15Z)); TG(18:1(11Z)/22:0/18:2(9Z,12Z)); TG(18:1(11Z)/22:0/18:3(6Z,9Z,12Z)); TG(18:1(11Z)/22:0/20:2n6); TG(18:1(11Z)/22:0/20:3n6); TG(18:1(11Z)/22:0/20:4(5Z,8Z,11Z,14Z)); TG(18:1(11Z)/22:0/22:2(13Z,16Z)); TG(18:1(11Z)/22:0/22:4(7Z,10Z,13Z,16Z)); TG(18:1(11Z)/22:0/22:5(4Z,7Z,10Z,13Z,16Z)); TG(18:1(11Z)/22:0/18:3(9Z,12Z,15Z)); TG(18:1(11Z)/22:0/18:4(6Z,9Z,12Z,15Z)); TG(18:1(11Z)/22:0/20:4(8Z,11Z,14Z,17Z))